Pantothenate and CoA biosynthesis in Staphylococcus aureus 08BA02176
Subsystem of 1229492.3 (emmamglass/PATHGENN), a genome-scale metabolic model of Staphylococcus aureus 08BA02176. It holds 15 reactions and 14 genes.
The model file names no subsystems; reactions are grouped by the subsystem or pathway that their identifiers have in BiGG, VMH, KEGG or MetaCyc, so a group may be only a fragment of its pathway.
Gene identifiers with a prefix, such as sud:ST398NM01_2268, appear to be sequence matches in KEGG and can belong to other species.

- 2 Pyruvate + H+ => ALCTT + CO2 in the cytosol. Acetolactate Synthase (EC 2.2.1.6), encoded by sud:ST398NM01_2268 or sug:SAPIG2093 or sau:SA1860.
- NADPH + H+ + ALCTT <=> NADP + 2,3-Dihydroxy-isovalerate in the cytosol. 2,3-Dihydroxy-3-Methylbutanoate:Nadp+ Oxidoreductase (Isomerizing) (EC 1.1.1.86), encoded by sug:SAPIG2095.
- 2,3-Dihydroxy-isovalerate => H2O + 3-Methyl-2-oxobutanoate in the cytosol. 2,3-Dihydroxy-3-methylbutanoate hydro-lyase (EC 4.2.1.9), encoded by sud:ST398NM01_2092.
- H2O + 3-Methyl-2-oxobutanoate + 5-10-Methylenetetrahydrofolate <=> Tetrahydrofolate + 2-Dehydropantoate in the cytosol. 3-CH3-2-OXOBUTANOATE-OH-CH3-XFER-RXN (EC 2.1.2.11), encoded by sau:SA2392.
- Pantoate + NADP <=> 2-Dehydropantoate + NADPH + H+ in the cytosol. (R)-Pantoate:NADP+ 2-oxidoreductase (EC 1.1.1.169), encoded by sud:ST398NM01_2495 or sud:ST398NM01_2648.
- apo-ACP + CoA <=> ACP + Adenosine 3-5-bisphosphate in the cytosol. CoA:apo-[acyl-carrier-protein] pantetheinephosphotransferase (EC 2.7.8.-, 2.7.8.7), encoded by sau:SA1875 or scar:DWB96_00655.
- Pantetheine + ATP <=> Phosphopantetheine + ADP + H+ in the cytosol. ATP:pantothenate 4'-phosphotransferase (EC 2.7.1.33, 2.7.1.34), encoded by sud:ST398NM01_2172.
- ATP + Phosphopantetheine => PPi + Dephospho-CoA in the cytosol. Pantetheine-Phosphate Adenylyltransferase (EC 2.7.7.3), encoded by sau:SA0973.
- ATP + Dephospho-CoA => ADP + CoA + H+ in the cytosol. Dephospho-Coa Kinase (EC 2.7.1.24), encoded by sau:SA1511.
- N-Pantothenoylcysteine + ATP <=> (R)-4'-Phosphopantothenoyl-L-cysteine + ADP + H+ in the cytosol. ATP:pantothenate 4'-phosphotransferase (EC 2.7.1.33), encoded by sud:ST398NM01_2172.
- (R)-4'-Phosphopantothenoyl-L-cysteine + H+ => CO2 + Phosphopantetheine in the cytosol. N-[(R)-4'-Phosphopantothenoyl]-L-cysteine carboxy-lyase (EC 4.1.1.36), encoded by sug:SAPIG1209.
- PAN [extracellular] + H2O [cytosol] + ATP [cytosol] => ADP [cytosol] + Phosphate [cytosol] + H+ [cytosol] + PAN [cytosol]. ATP:pantothenate 4-phosphotransferase, no gene assigned.
- PAN + ATP <=> 4-phosphopantothenate + ADP + H+ in the cytosol. ATP:pantothenate 4'-phosphotransferase (EC 2.7.1.33), encoded by sud:ST398NM01_2172.
- 4-phosphopantothenate + CTP + L-Cysteine => PPi + CMP + 2 H+ + (R)-4'-Phosphopantothenoyl-L-cysteine in the cytosol. (R)-4'-Phosphopantothenate:L-Cysteine Ligase (EC 6.3.2.5), encoded by sug:SAPIG1209.
- H2O + PAN => beta-Alanine + Pantoate in the cytosol. Pantothenate amidohydrolase (EC 3.5.1.22), no gene assigned.

Genes: sud:ST398NM01_2268, sug:SAPIG2093, sau:SA1860, sau:SA1875, scar:DWB96_00655, sud:ST398NM01_2172, sud:ST398NM01_2092, sud:ST398NM01_2495, sud:ST398NM01_2648, sau:SA2392, sug:SAPIG2095, sau:SA1511, sau:SA0973, sug:SAPIG1209